Results_151006_Aerobic_0.25_iMM904_NADcorrected_1127_FTHFLm_g_m_n_c (tlawrence3/Tasmanian-Devil): Transport, Vacuolar
Organism: Saccharomyces cerevisiae S288C
16 reactions and 4 genes.
The model file names no subsystems; reactions are grouped by the subsystem or pathway that their identifiers have in BiGG, VMH, KEGG or MetaCyc, so a group may be only a fragment of its pathway.

1. CO2 vacuolar transport
   CO2 [cytosol] ⇌ CO2 [vacuole]

2. Glycogen vacuolar  transport  via autophagy
   Glycogen [cytosol] → Glycogen [vacuole]

3. Glucose transport  vacuolar
   D_Glucose [cytosol] ⇌ D_Glucose [vacuole]

4. Phosphatidylethanolamine vacuolar transport  yeast specific
   phosphatidylethanolamine yeast specific [cytosol] ⇌ phosphatidylethanolamine yeast specific [vacuole]

5. Phosphatidylserine vacuolar transport  yeast specific
   phosphatidylserine yeast specific [cytosol] ⇌ phosphatidylserine yeast specific [vacuole]

6. Trehalose vacuolar transport via proton symport
   Trehalose [cytosol] ⇌ Trehalose [vacuole]

7. L asparagine transport in via proton antiport  vacuolar
   L_Asparagine [cytosol] → L_Asparagine [vacuole]
   Genes: AVT1

8. L asparagine transport out via proton symport  vacuolar
   L_Asparagine [vacuole] → L_Asparagine [cytosol]
   Genes: AVT3 or AVT4

9. L glutamine transport in via proton antiport  vacuolar
   L_Glutamine [cytosol] → L_Glutamine [vacuole]
   Genes: AVT1

10. L glutamine transport out via proton symport  vacuolar
   L_Glutamine [vacuole] → L_Glutamine [cytosol]
   Genes: AVT3 or AVT4

11. L isoleucine transport in via proton antiport  vacuolar
   L_Isoleucine [cytosol] → L_Isoleucine [vacuole]
   Genes: AVT1

12. L isoleucine transport out via proton symport  vacuolar
   L_Isoleucine [vacuole] → L_Isoleucine [cytosol]
   Genes: AVT3 or AVT4

13. L leucine transport in via proton antiport  vacuolar
   L_Leucine [cytosol] → L_Leucine [vacuole]
   Genes: AVT1

14. L leucine transport out via proton symport  vacuolar
   L_Leucine [vacuole] → L_Leucine [cytosol]
   Genes: AVT4 or AVT3

15. L tyrosine transport in via proton antiport  vacuolar
   L_Tyrosine [cytosol] → L_Tyrosine [vacuole]
   Genes: VBA2 or AVT1

16. L tyrosine transport out via proton symport  vacuolar
   L_Tyrosine [vacuole] → L_Tyrosine [cytosol]
   Genes: AVT3 or AVT4